Desulfovibrio desulfuricans G20 (ModelSEED/ProjectNotebooks): Reactions with no subsystem (part 1 of 2)
Organism: Desulfovibrio desulfuricans
298 reactions and 192 genes.

1. 4-amino-5-hydroxymethyl-2-methylpyrimidine synthetase
   H2O + AIR <=> Phosphate + Glycolaldehyde + 2 H+ + 0.5 O2 + Toxopyrimidine  (cytosol)
   Genes: peg_1473

2. Glycerophosphodiester phosphodiesterase (Glycerophosphoglycerol), EC 3.1.4.46
   H2O + Glycerophosphoglycerol <=> Glycerol + Glycerol-3-phosphate  (cytosol)
   Genes: peg_1975

3. Phosphatidylglycerol synthase (n-C16:1), EC 2.7.8.5
   CDP-1,2-dihexadec-9-enoylglycerol + Glycerol-3-phosphate <=> CMP + Phosphatidylglycerophosphate dihexadec-9-enoyl  (cytosol)
   Genes: peg_2280

4. phosphatidylglycerol phosphate phosphatase (n-C16:1), EC 3.1.3.27
   H2O + Phosphatidylglycerophosphate dihexadec-9-enoyl => Phosphatidylglycerol dihexadec-9-enoyl + Phosphate + H+  (cytosol)
   Genes: peg_382

5. Phosphatidylglycerol synthase (n-C16:0), EC 2.7.8.5
   CDP-1,2-dihexadecanoylglycerol + Glycerol-3-phosphate <=> Phosphatidylglycerophosphate dihexadecanoyl + CMP  (cytosol)
   Genes: peg_2280

6. phosphatidylglycerol phosphate phosphatase (n-C16:0), EC 3.1.3.27
   Phosphatidylglycerophosphate dihexadecanoyl + H2O => Phosphate + H+ + Phosphatidylglycerol dihexadecanoyl  (cytosol)
   Genes: peg_382

7. palmitoyl-cardiolipin synthase
   2 Phosphatidylglycerol dihexadecanoyl <=> Palmitoylcardiolipin (B. subtilis) + Glycerol  (cytosol)
   Genes: peg_288

8. isohexadecanoyl-cardiolipin synthase
   2 Diisohexadecanoylphosphatidylglycerol <=> Glycerol + Isohexadecanoylcardiolipin (B. subtilis)  (cytosol)
   Genes: peg_288

9. anteisopentadecanoyl-cardiolipin synthase
   2 Dianteisopentadecanoylphosphatidylglycerol <=> Anteisopentadecanoylcardiolipin (B. subtilis) + Glycerol  (cytosol)
   Genes: peg_288

10. isopentadecanoyl-cardiolipin synthase
   2 Diisopentadecanoylphosphatidylglycerol <=> Isopentadecanoylcardiolipin (B. subtilis) + Glycerol  (cytosol)
   Genes: peg_288

11. stearoyl-cardiolipin synthase
   2 Phosphatidylglycerol dioctadecanoyl <=> Stearoylcardiolipin (B. subtilis) + Glycerol  (cytosol)
   Genes: peg_288

12. myristoyl-cardiolipin synthase
   2 Phosphatidylglycerol ditetradecanoyl <=> Glycerol + Myristoylcardiolipin (B. subtilis)  (cytosol)
   Genes: peg_288

13. isotetradecanoyl-cardiolipin synthase
   2 Diisotetradecanoylphosphatidylglycerol <=> Isotetradecanoylcardiolipin (B. subtilis) + Glycerol  (cytosol)
   Genes: peg_288

14. anteisoheptadecanoyl-cardiolipin synthase
   2 Dianteisoheptadecanoylphosphatidylglycerol <=> Glycerol + Anteisoheptadecanoylcardiolipin (B. subtilis)  (cytosol)
   Genes: peg_288

15. isoheptadecanoyl-cardiolipin synthase
   2 Diisoheptadecanoylphosphatidylglycerol <=> Isoheptadecanoylcardiolipin (B. subtilis) + Glycerol  (cytosol)
   Genes: peg_288

16. Biomass
   6.48677e-06 Riboflavin + 5.92698e-06 Anteisoheptadecanoylcardiolipin (B. subtilis) + 1.49844e-05 core oligosaccharide lipid A + 6.08236e-06 CDP + 40 H2O + 1.38581e-05 PPi + 1.54466e-06 Calomide + 6.25391e-05 K+ + 3.19244e-06 CoA + 3.29153e-06 NADP + 6.76407e-05 Bactoprenyl diphosphate + 6.11284e-06 S-Adenosyl-L-methionine + 0.05 mRNA + 6.73764e-06 GMP + 5.1784e-06 10-Formyltetrahydrofolate + 40 ATP + 6.09756e-05 Ca2+ + 4.3554e-05 fe3 + 2.54065e-05 Sulfate + 2.71003e-05 Putrescine + 1.11259e-05 Diisoheptadecanoylphosphatidylglycerol + 4.13394e-05 Co2+ + 5.0813e-06 CTP + 3.11497e-06 FAD + 0.025 DNA + 4.3554e-05 Fe2+ + 5.92698e-06 Isoheptadecanoylcardiolipin (B. subtilis) + 4.69043e-06 GTP + 5.53067e-06 GDP + 3.75235e-05 Zn2+ + 3.35954e-06 Ubiquinone-8 + 1.0725e-05 Phosphatidylglycerol dioctadecanoyl + 1.11557e-05 phosphatidylethanolamine dioctadecanoyl + 6.96864e-05 Cl- + 1.15902e-05 Dianteisoheptadecanoylphosphatidylethanolamine + 5.5057e-06 Tetrahydrofolate + 5.33703e-06 5-Methyltetrahydrofolate + 1.64799e-05 Spermidine + 0.000101626 Mg + 5.69995e-06 Stearoylcardiolipin (B. subtilis) + 3.15338e-05 Peptidoglycan polymer (n subunits) + 1.11259e-05 Dianteisoheptadecanoylphosphatidylglycerol + 4.43459e-05 Mn2+ + 5.76602e-06 TPP + 1.15902e-05 Diisoheptadecanoylphosphatidylethanolamine + 7.0492e-06 AMP + 6.832e-06 ACP + 7.57461e-06 CMP + 9.91473e-06 Pyridoxal phosphate + 0.5 Protein + 3.68433e-06 NAD + 3.87147e-05 Cu2+ => Biomass + 1.54466e-06 Dimethylbenzimidazole + 40 Phosphate + 1.54466e-06 Cobinamide + 40 ADP + 6.832e-06 apo-ACP + 40 H+ + 3.15338e-05 Peptidoglycan polymer (n-1 subunits)  (cytosol)
   Genes: BOF

17. Peptidoglycan subunit synthesis
   Undecaprenyl-diphospho-N-acetylmuramoyl--N-acetylglucosamine-L-ala-D-glu-meso-2-6-diaminopimeloyl-D-ala-D-ala + Peptidoglycan polymer (n-1 subunits) <=> Peptidoglycan polymer (n subunits) + Bactoprenyl diphosphate  (cytosol)
   Genes: peg_1059 or peg_3596

18. Phosphatidylglycerol synthase (n-C18:1), EC 2.7.8.5
   Glycerol-3-phosphate + CDP-1,2-dioctadec-11-enoylglycerol <=> CMP + Phosphatidylglycerophosphate dioctadec-11-enoyl  (cytosol)
   Genes: peg_2280

19. phosphatidylglycerol phosphate phosphatase (n-C18:1), EC 3.1.3.27
   H2O + Phosphatidylglycerophosphate dioctadec-11-enoyl => Phosphatidylglycerol dioctadec-11-enoyl + Phosphate + H+  (cytosol)
   Genes: peg_382

20. Phosphatidylglycerol synthase (n-C18:0), EC 2.7.8.5
   CDP-1,2-dioctadecanoylglycerol + Glycerol-3-phosphate <=> Phosphatidylglycerophosphate dioctadecanoyl + CMP  (cytosol)
   Genes: peg_2280

21. phosphatidylglycerol phosphate phosphatase (n-C18:0), EC 3.1.3.27
   Phosphatidylglycerophosphate dioctadecanoyl + H2O => Phosphate + H+ + Phosphatidylglycerol dioctadecanoyl  (cytosol)
   Genes: peg_382

22. Phosphatidylglycerol synthase (n-C14:0), EC 2.7.8.5
   Glycerol-3-phosphate + CDP-1,2-ditetradecanoylglycerol <=> Phosphatidylglycerophosphate ditetradecanoyl + CMP  (cytosol)
   Genes: peg_2280

23. phosphatidylglycerol phosphate phosphatase (n-C14:0), EC 3.1.3.27
   Phosphatidylglycerophosphate ditetradecanoyl + H2O => Phosphate + H+ + Phosphatidylglycerol ditetradecanoyl  (cytosol)
   Genes: peg_382

24. Phosphatidylglycerol synthase (n-C12:0), EC 2.7.8.5
   CDP-1,2-didodecanoylglycerol + Glycerol-3-phosphate <=> CMP + Phosphatidylglycerophosphate didodecanoyl  (cytosol)
   Genes: peg_2280

25. phosphatidylglycerol phosphate phosphatase (n-C14:0), EC 3.1.3.27
   H2O + Phosphatidylglycerophosphate didodecanoyl => Phosphate + H+ + Phosphatidylglycerol didodecanoyl  (cytosol)
   Genes: peg_382

26. Phosphatidylglycerol synthase (n-C14:1), EC 2.7.8.5
   CDP-1,2-ditetradec-7-enoylglycerol + Glycerol-3-phosphate <=> CMP + Phosphatidylglycerophosphate ditetradec-7-enoyl  (cytosol)
   Genes: peg_2280

27. phosphatidylglycerol phosphate phosphatase (n-C14:1), EC 3.1.3.27
   H2O + Phosphatidylglycerophosphate ditetradec-7-enoyl => Phosphate + H+ + Phosphatidylglycerol ditetradec-7-enoyl  (cytosol)
   Genes: peg_382

28. glycerol-3-phosphate dehydrogenase (menaquinone-8), EC 1.1.99.5
   Menaquinone 8 + Glycerol-3-phosphate => Glycerone-phosphate + Menaquinol 8  (cytosol)
   Genes: peg_1918

29. Glycerone phosphate phosphohydrolase (alkaline optimum), EC 3.1.3.1, 3.1.3.2
   Glycerone-phosphate + H2O => Phosphate + H+ + Glycerone  (cytosol)
   Genes: peg_1521

30. fumarate reductase, EC 1.3.99.1
   Fumarate + Menaquinol 8 <=> Succinate + Menaquinone 8  (cytosol)
   Genes: peg_1646 and peg_1645

31. fumarate reductase, EC 1.3.99.1
   Fumarate + 2-Demethylmenaquinol 8 <=> Succinate + 2-Demethylmenaquinone 8  (cytosol)
   Genes: peg_1646 and peg_1645

32. Glycolate oxidase
   2-Demethylmenaquinone 8 + Glycolate => 2-Demethylmenaquinol 8 + Glyoxalate  (cytosol)
   Genes: peg_3003

33. Glycolate oxidase
   Ubiquinone-8 + Glycolate <=> Ubiquinol-8 + Glyoxalate  (cytosol)
   Genes: peg_3003

34. NADH dehydrogenase (demethylmenaquinone-8 & 0 protons), EC 1.6.5.2, 1.6.5.3
   NADH + 2-Demethylmenaquinone 8 + H+ => 2-Demethylmenaquinol 8 + NAD  (cytosol)
   Genes: peg_383

35. S-adenosylmethione:2-demethylmenaquinone methyltransferase
   2-Demethylmenaquinone 8 + S-Adenosyl-L-methionine => Menaquinone 8 + H+ + S-Adenosyl-homocysteine  (cytosol)
   Genes: peg_2839

36. S-adenosyl-L-methionine:cobalt-factor-II C20-methyltransferase, EC 2.1.1.151
   Cobalt-precorrin 2 + S-Adenosyl-L-methionine <=> Cobalt-precorrin 3 + H+ + S-Adenosyl-homocysteine  (cytosol)
   Genes: peg_3579

37. Methyltransferase, EC 2.1.1.-
   5-Methyltetrahydropteroyltri-L-glutamate + H+ + S-Adenosyl-homocysteine <=> S-Adenosyl-L-methionine + Tetrahydropteroyltri-L-glutamate  (cytosol)
   Genes: peg_623

38. Biotin synthase, EC 2.8.1.6
   S + S-Adenosyl-L-methionine + Dethiobiotin => BIOT + H+ + 5'-Deoxyadenosine + L-Methionine  (cytosol)
   Genes: peg_2910

39. Protein synthesis (B. subtilis)
   0.4928 L-Glutamine + 0.1028 L-Tryptophan + 0.3329 L-Phenylalanine + 0.2801 L-Aspartate + 0.2097 L-Tyrosine + 0.7723 Glycine + 0.1546 L-Histidine + 0.5051 L-Alanine + 0.6114 L-Lysine + 0.2801 L-Asparagine + 0.4091 L-Serine + 0.5107 L-Isoleucine + 0.6555 L-Leucine + 0.3041 L-Proline + 0.3526 L-Threonine + 0.1073 L-Cysteine + 0.5807 L-Valine + 0.3653 L-Arginine + 0.4928 L-Glutamate + 0.2145 L-Methionine <=> Protein  (cytosol)
   Genes: peg_2210 and peg_520 and peg_2214 and peg_2852 and peg_3780 and peg_2213 and peg_2851 and peg_3781 and peg_40 and peg_2212 and peg_3782 and peg_2211 and peg_924 and peg_2492 and peg_2293 and peg_518 and peg_2207 and peg_2206 and peg_2205 and peg_2204 and peg_2209 and peg_2208 and peg_2802 and peg_39 and peg_3015 and peg_3016 and peg_2203 and peg_2202 and peg_2201 and peg_2200 and peg_2081 and peg_2162 and peg_852 and peg_928 and peg_2317 and peg_2316 and peg_2314 and peg_2798 and peg_1308 and peg_3646 and peg_2111 and peg_2197 and peg_2196 and peg_2632 and peg_1784 and peg_1783 and peg_1782 and peg_2310 and peg_3083 and peg_3084 and peg_2195 and peg_2194 and peg_2192 and peg_3082 and peg_1739 and peg_1018 and peg_1815 and peg_1814 and peg_2903 and peg_2220 and peg_3037 and peg_2662 and peg_2783 and peg_517 and peg_755 and peg_1929 and peg_2218 and peg_2856 and peg_2217 and peg_1369 and peg_2216 and peg_2854 and peg_2215 and peg_2732 and peg_2853 and peg_3107 and peg_2219

40. aminopeptidase
   met-L-ala-L + H2O + H+ <=> L-Alanine + L-Methionine  (cytosol)
   Genes: peg_242 or peg_2198

41. aminopeptidase
   ala-L-glu-L + H2O <=> L-Alanine + L-Glutamate  (cytosol)
   Genes: peg_242 or peg_2198

42. 4-Hydroxy-L-glutamate:2-oxoglutarate aminotransferase, EC 2.6.1.23
   2-Oxoglutarate + 4-Hydroxy-L-glutamate <=> 4-Hydroxy-2-oxoglutarate + L-Glutamate  (cytosol)
   Genes: peg_3137 or peg_2053 or peg_340 or peg_2428

43. (5-Glutamyl)-peptide:amino-acid 5-glutamyltransferase, EC 2.3.2.2
   L-3-Cyanoalanine + H+ + L-Glutamate => H2O + gamma-Glutamyl-3-aminopropiononitrile + CO2  (cytosol)
   Genes: peg_1434

44. 10-Formyltetrahydrofolate:L-glutamate ligase (ADP-forming), EC 6.3.2.12, 6.3.2.17
   10-Formyltetrahydrofolate + ATP + L-Glutamate => Phosphate + ADP + H+ + 10-Formyl-THF-L-glutamate  (cytosol)
   Genes: peg_3364

45. Hydrogenobyrinate  <=> Hydrogenobyrinate a,c diamide
   2 L-Glutamine + H2O + 2 ATP + Hydrogenobyrinate <=> 2 ADP + Hydrogenobyrinate diamide + PPi + 2 L-Glutamate  (cytosol)
   Genes: peg_153 or peg_1853

46. aminopeptidase
   H2O + gly-glu-L <=> Glycine + L-Glutamate  (cytosol)
   Genes: peg_242 or peg_2198

47. aminopeptidase, EC 3.4.13.18
   H2O + L-alanylglycine <=> Glycine + L-Alanine  (cytosol)
   Genes: peg_242 or peg_2198

48. aminopeptidase
   gly-asn-L + H2O <=> L-Asparagine + Glycine  (cytosol)
   Genes: peg_242 or peg_2198

49. aminopeptidase, EC 3.4.13.18
   H2O + Gly-Gln <=> L-Glutamine + Glycine  (cytosol)
   Genes: peg_242 or peg_2198

50. Gly-Leu aminopeptidase, EC 3.4.11.2
   Gly-Leu + H2O <=> L-Leucine + Glycine  (cytosol)
   Genes: peg_242 or peg_2198

51. Gly-Phe aminopeptidase, EC 3.4.11.2
   H2O + Gly-Phe <=> L-Phenylalanine + Glycine  (cytosol)
   Genes: peg_242 or peg_2198

52. Gly-Try aminopeptidase, EC 3.4.11.2
   Gly-Tyr + H2O <=> L-Tyrosine + Glycine  (cytosol)
   Genes: peg_242 or peg_2198

53. Gly-Cys aminopeptidase, EC 3.4.11.2
   H2O + Gly-Cys <=> Glycine + L-Cysteine  (cytosol)
   Genes: peg_242 or peg_2198

54. aminopeptidase, EC 3.4.13.18
   H2O + gly-asp-L <=> L-Aspartate + Glycine  (cytosol)
   Genes: peg_242 or peg_2198

55. aminopeptidase, EC 3.4.13.18
   Gly-Met + H2O <=> Glycine + L-Methionine  (cytosol)
   Genes: peg_242 or peg_2198

56. aminopeptidase, EC 3.4.13.18
   H2O + ala-L-asp-L <=> L-Aspartate + L-Alanine  (cytosol)
   Genes: peg_242 or peg_2198

57. aminopeptidase, EC 3.4.13.18
   Ala-His + H2O <=> L-Histidine + L-Alanine  (cytosol)
   Genes: peg_242 or peg_2198

58. aminopeptidase, EC 3.4.13.18
   H2O + Ala-Leu <=> L-Leucine + L-Alanine  (cytosol)
   Genes: peg_242 or peg_2198

59. aminopeptidase
   H2O + ala-L-Thr-L <=> L-Threonine + L-Alanine  (cytosol)
   Genes: peg_242 or peg_2198

60. aminopeptidase, EC 3.4.13.18
   H2O + Ala-Gln <=> L-Glutamine + L-Alanine  (cytosol)
   Genes: peg_242 or peg_2198

61. thiazole phosphate synthesis
   L-Tyrosine + 1-deoxy-D-xylulose5-phosphate + ATP + L-Cysteine => H2O + PPi + 4-Hydroxy-benzylalcohol + L-Alanine + CO2 + 4-Methyl-5--2-phosphoethyl-thiazole + AMP  (cytosol)
   Genes: peg_960 and peg_959 and peg_961 and peg_3438

62. cysteine synthase (Thiosulfate), EC 2.5.1.47, 2.5.1.49
   H2S2O3 + O-Acetyl-L-serine + trdrd <=> Acetate + trdox + L-Cysteine + Sulfite  (cytosol)
   Genes: peg_3439

63. Glycolate oxidase
   Menaquinone 8 + Glycolate => Glyoxalate + Menaquinol 8  (cytosol)
   Genes: peg_3003

64. NADH dehydrogenase (menaquinone-8 & 0 protons), EC 1.6.5.3
   NADH + Menaquinone 8 + H+ => NAD + Menaquinol 8  (cytosol)
   Genes: peg_383

65. dihydroorotic acid (menaquinone-8), EC 1.3.3.1
   S-Dihydroorotate + Menaquinone 8 => Orotate + Menaquinol 8  (cytosol)
   Genes: peg_562 and peg_563

66. glycerol-3-phosphate acyltransferase (C18:0), EC 2.3.1.15
   Octadecanoyl-ACP + Glycerol-3-phosphate => ACP + 1-octadecanoyl-sn-glycerol 3-phosphate  (cytosol)
   Genes: peg_2785 and peg_828

67. 2-methylbutanoyl-CoA:[acyl-carrier-protein] transferase, EC 2.3.1.0
   ACP + 2-Methylbutyryl-CoA <=> CoA + 2-methylbutyryl-ACP  (cytosol)
   Genes: peg_2110

68. 4-methyl-3-oxo-hexanoyl-ACP:malonyl-[acyl-carrier-protein] C-acyltransferase (decarboxylating), EC 2.3.1.0
   2-methylbutyryl-ACP + H+ + Malonyl-acyl-carrierprotein- => ACP + 4-methyl-3-oxo-hexanoyl-ACP + CO2  (cytosol)
   Genes: peg_2786 and peg_2789

69. 3-methylbutanoyl-CoA:[acyl-carrier-protein] transferase, EC 2.3.1.0
   Isovaleryl-CoA + ACP <=> CoA + isovaleryl-ACP  (cytosol)
   Genes: peg_2110

70. 3-methylbutanoyl-ACP:malonyl-[acyl-carrier-protein] C-acyltransferase (decarboxylating), EC 2.3.1.0
   isovaleryl-ACP + H+ + Malonyl-acyl-carrierprotein- => ACP + 5-methyl-3-oxo-hexanoyl-ACP + CO2  (cytosol)
   Genes: peg_2786 and peg_2789

71. 14-methyl-hexa-decanoyl-ACP:[acyl-carrier-protein] transferase, EC 2.3.1.0
   CoA + 14-methyl-hexa-decanoyl-ACP <=> ACP + fa12coa  (cytosol)
   Genes: peg_2110

72. anteisoheptadecanoyl-1-acylglycerol-3-phosphate O-acyltransferase, EC 2.3.1.51
   1-anteisoheptadecanoyl-sn-glycerol 3-phosphate + fa12coa => CoA + 1,2-dianteisoheptadecanoyl-sn-glycerol 3-phosphate  (cytosol)
   Genes: peg_1311

73. anteisoheptadecanoyl-phosphatidate cytidylyltransferase, EC 2.7.7.41
   1,2-dianteisoheptadecanoyl-sn-glycerol 3-phosphate + CTP <=> PPi + CDP-1,2-dianteisoheptadecanoylglycerol  (cytosol)
   Genes: peg_954

74. anteisoheptadecanoyl-CDPdiacylglycerol-serine O-phosphatidyltransferase, EC 2.7.8.8
   L-Serine + CDP-1,2-dianteisoheptadecanoylglycerol => Dianteisoheptadecanoylphosphatidylserine + CMP + H+  (cytosol)
   Genes: peg_2940

75. anteisoheptadecanoyl-phosphatidylserine decarboxylase, EC 4.1.1.65
   Dianteisoheptadecanoylphosphatidylserine + 2 H+ <=> Dianteisoheptadecanoylphosphatidylethanolamine + CO2  (cytosol)
   Genes: peg_2939

76. anteisoheptadecanoyl-CDPdiacylglycerol:sn-glycerol-3-phosphate 3-phosphatidyltransferase, EC 2.7.8.5
   Glycerol-3-phosphate + CDP-1,2-dianteisoheptadecanoylglycerol <=> Dianteisoheptadecanoylphosphatidylglycerophosphate + CMP  (cytosol)
   Genes: peg_2280

77. anteisoheptadecanoyl-Phosphatidylglycerophosphate phosphohydrolase, EC 3.1.3.27
   Dianteisoheptadecanoylphosphatidylglycerophosphate + H2O => Phosphate + Dianteisoheptadecanoylphosphatidylglycerol + H+  (cytosol)
   Genes: peg_382

78. anteisoheptadecanoyl-glycerol-3-phosphate O-acyltransferase, EC 2.3.1.15
   fa12coa + Glycerol-3-phosphate => CoA + 1-anteisoheptadecanoyl-sn-glycerol 3-phosphate  (cytosol)
   Genes: peg_2785 and peg_828

79. 13-methyl-tetra-decanoyl-ACP:[acyl-carrier-protein] transferase, EC 2.3.1.0
   CoA + 13-methyl-tetra-decanoyl-ACP <=> ACP + fa3coa  (cytosol)
   Genes: peg_2110

80. isopentadecanoyl-1-acylglycerol-3-phosphate O-acyltransferase, EC 2.3.1.51
   1-isopentadecanoyl-sn-glycerol 3-phosphate + fa3coa => CoA + 1,2-diisopentadecanoyl-sn-glycerol 3-phosphate  (cytosol)
   Genes: peg_1311

81. isopentadecanoyl-phosphatidate cytidylyltransferase, EC 2.7.7.41
   1,2-diisopentadecanoyl-sn-glycerol 3-phosphate + CTP <=> CDP-1,2-diisopentadecanoylglycerol + PPi  (cytosol)
   Genes: peg_954

82. isopentadecanoyl-CDPdiacylglycerol-serine O-phosphatidyltransferase, EC 2.7.8.8
   L-Serine + CDP-1,2-diisopentadecanoylglycerol => CMP + H+ + Diisopentadecanoylphosphatidylserine  (cytosol)
   Genes: peg_2940

83. isopentadecanoyl-phosphatidylserine decarboxylase, EC 4.1.1.65
   2 H+ + Diisopentadecanoylphosphatidylserine <=> Diisopentadecanoylphosphatidylethanolamine + CO2  (cytosol)
   Genes: peg_2939

84. isopentadecanoyl-CDPdiacylglycerol:sn-glycerol-3-phosphate 3-phosphatidyltransferase, EC 2.7.8.5
   CDP-1,2-diisopentadecanoylglycerol + Glycerol-3-phosphate <=> Diisopentadecanoylphosphatidylglycerophosphate + CMP  (cytosol)
   Genes: peg_2280

85. isopentadecanoyl-Phosphatidylglycerophosphate phosphohydrolase, EC 3.1.3.27
   Diisopentadecanoylphosphatidylglycerophosphate + H2O => Diisopentadecanoylphosphatidylglycerol + Phosphate + H+  (cytosol)
   Genes: peg_382

86. isopentadecanoyl-glycerol-3-phosphate O-acyltransferase, EC 2.3.1.15
   Glycerol-3-phosphate + fa3coa => CoA + 1-isopentadecanoyl-sn-glycerol 3-phosphate  (cytosol)
   Genes: peg_2785 and peg_828

87. 15-methyl-hexa-decanoyl-ACP:[acyl-carrier-protein] transferase, EC 2.3.1.0
   CoA + 15-methyl-hexa-decanoyl-ACP <=> ACP + fa11coa  (cytosol)
   Genes: peg_2110

88. isoheptadecanoyl-1-acylglycerol-3-phosphate O-acyltransferase, EC 2.3.1.51
   1-isoheptadecanoyl-sn-glycerol 3-phosphate + fa11coa => CoA + 1,2-diisoheptadecanoyl-sn-glycerol 3-phosphate  (cytosol)
   Genes: peg_1311

89. isoheptadecanoyl-phosphatidate cytidylyltransferase, EC 2.7.7.41
   1,2-diisoheptadecanoyl-sn-glycerol 3-phosphate + CTP <=> PPi + CDP-1,2-diisoheptadecanoylglycerol  (cytosol)
   Genes: peg_954

90. isoheptadecanoyl-CDPdiacylglycerol-serine O-phosphatidyltransferase, EC 2.7.8.8
   L-Serine + CDP-1,2-diisoheptadecanoylglycerol => Diisoheptadecanoylphosphatidylserine + CMP + H+  (cytosol)
   Genes: peg_2940

91. isoheptadecanoyl-phosphatidylserine decarboxylase, EC 4.1.1.65
   Diisoheptadecanoylphosphatidylserine + 2 H+ <=> CO2 + Diisoheptadecanoylphosphatidylethanolamine  (cytosol)
   Genes: peg_2939

92. isoheptadecanoyl-CDPdiacylglycerol:sn-glycerol-3-phosphate 3-phosphatidyltransferase, EC 2.7.8.5
   Glycerol-3-phosphate + CDP-1,2-diisoheptadecanoylglycerol <=> CMP + Diisoheptadecanoylphosphatidylglycerophosphate  (cytosol)
   Genes: peg_2280

93. isoheptadecanoyl-Phosphatidylglycerophosphate phosphohydrolase, EC 3.1.3.27
   H2O + Diisoheptadecanoylphosphatidylglycerophosphate => Phosphate + H+ + Diisoheptadecanoylphosphatidylglycerol  (cytosol)
   Genes: peg_382

94. isoheptadecanoyl-glycerol-3-phosphate O-acyltransferase, EC 2.3.1.15
   fa11coa + Glycerol-3-phosphate => CoA + 1-isoheptadecanoyl-sn-glycerol 3-phosphate  (cytosol)
   Genes: peg_2785 and peg_828

95. 12-methyl-tridecanoyl-ACP:[acyl-carrier-protein] transferase, EC 2.3.1.0
   CoA + 12-methyl-tridecanoyl-ACP <=> ACP + fa1coa  (cytosol)
   Genes: peg_2110

96. isotetradecanoyl-1-acylglycerol-3-phosphate O-acyltransferase, EC 2.3.1.51
   1-isotetradecanoyl-sn-glycerol 3-phosphate + fa1coa => CoA + 1,2-diisotetradecanoyl-sn-glycerol 3-phosphate  (cytosol)
   Genes: peg_1311

97. isotetradecanoyl-phosphatidate cytidylyltransferase, EC 2.7.7.41
   1,2-diisotetradecanoyl-sn-glycerol 3-phosphate + CTP <=> PPi + CDP-1,2-diisotetradecanoylglycerol  (cytosol)
   Genes: peg_954

98. isotetradecanoyl-CDPdiacylglycerol-serine O-phosphatidyltransferase, EC 2.7.8.8
   L-Serine + CDP-1,2-diisotetradecanoylglycerol => CMP + Diisotetradecanoylphosphatidylserine + H+  (cytosol)
   Genes: peg_2940

99. isotetradecanoyl-phosphatidylserine decarboxylase, EC 4.1.1.65
   Diisotetradecanoylphosphatidylserine + 2 H+ <=> Diisotetradecanoylphosphatidylethanolamine + CO2  (cytosol)
   Genes: peg_2939

100. isotetradecanoyl-CDPdiacylglycerol:sn-glycerol-3-phosphate 3-phosphatidyltransferase, EC 2.7.8.5
   Glycerol-3-phosphate + CDP-1,2-diisotetradecanoylglycerol <=> CMP + Diisotetradecanoylphosphatidylglycerophosphate  (cytosol)
   Genes: peg_2280

101. isotetradecanoyl-Phosphatidylglycerophosphate phosphohydrolase, EC 3.1.3.27
   H2O + Diisotetradecanoylphosphatidylglycerophosphate => Phosphate + Diisotetradecanoylphosphatidylglycerol + H+  (cytosol)
   Genes: peg_382

102. isotetradecanoyl-glycerol-3-phosphate O-acyltransferase, EC 2.3.1.15
   Glycerol-3-phosphate + fa1coa => 1-isotetradecanoyl-sn-glycerol 3-phosphate + CoA  (cytosol)
   Genes: peg_2785 and peg_828

103. 12-methyl-tetra-decanoyl-ACP:[acyl-carrier-protein] transferase, EC 2.3.1.0
   CoA + 12-methyl-tetra-decanoyl-ACP <=> fa4coa + ACP  (cytosol)
   Genes: peg_2110

104. anteisopentadecanoyl-1-acylglycerol-3-phosphate O-acyltransferase, EC 2.3.1.51
   fa4coa + 1-anteisopentadecanoyl-sn-glycerol 3-phosphate => CoA + 1,2-dianteisopentadecanoyl-sn-glycerol 3-phosphate  (cytosol)
   Genes: peg_1311

105. anteisopentadecanoyl-phosphatidate cytidylyltransferase, EC 2.7.7.41
   CTP + 1,2-dianteisopentadecanoyl-sn-glycerol 3-phosphate <=> PPi + CDP-1,2-dianteisopentadecanoylglycerol  (cytosol)
   Genes: peg_954

106. anteisopentadecanoyl-CDPdiacylglycerol-serine O-phosphatidyltransferase, EC 2.7.8.8
   L-Serine + CDP-1,2-dianteisopentadecanoylglycerol => Dianteisopentadecanoylphosphatidylserine + CMP + H+  (cytosol)
   Genes: peg_2940

107. anteisopentadecanoyl-phosphatidylserine decarboxylase, EC 4.1.1.65
   Dianteisopentadecanoylphosphatidylserine + 2 H+ <=> Dianteisopentadecanoylphosphatidylethanolamine + CO2  (cytosol)
   Genes: peg_2939

108. anteisopentadecanoyl-CDPdiacylglycerol:sn-glycerol-3-phosphate 3-phosphatidyltransferase, EC 2.7.8.5
   Glycerol-3-phosphate + CDP-1,2-dianteisopentadecanoylglycerol <=> CMP + Dianteisopentadecanoylphosphatidylglycerophosphate  (cytosol)
   Genes: peg_2280

109. anteisopentadecanoyl-Phosphatidylglycerophosphate phosphohydrolase, EC 3.1.3.27
   H2O + Dianteisopentadecanoylphosphatidylglycerophosphate => Dianteisopentadecanoylphosphatidylglycerol + Phosphate + H+  (cytosol)
   Genes: peg_382

110. anteisopentadecanoyl-glycerol-3-phosphate O-acyltransferase, EC 2.3.1.15
   fa4coa + Glycerol-3-phosphate => CoA + 1-anteisopentadecanoyl-sn-glycerol 3-phosphate  (cytosol)
   Genes: peg_2785 and peg_828

111. 14-methyl-pentadecanoyl-ACP:[acyl-carrier-protein] transferase, EC 2.3.1.0
   CoA + 14-methyl-pentadecanoyl-ACP <=> fa6coa + ACP  (cytosol)
   Genes: peg_2110

112. isohexadecanoyl-glycerol-3-phosphate O-acyltransferase, EC 2.3.1.15
   fa6coa + Glycerol-3-phosphate => CoA + 1-isohexadecanoyl-sn-glycerol 3-phosphate  (cytosol)
   Genes: peg_2785 and peg_828

113. isohexadecanoyl-1-acylglycerol-3-phosphate O-acyltransferase, EC 2.3.1.51
   fa6coa + 1-isohexadecanoyl-sn-glycerol 3-phosphate => CoA + 1,2-diisohexadecanoyl-sn-glycerol 3-phosphate  (cytosol)
   Genes: peg_1311

114. isohexadecanoyl-phosphatidate cytidylyltransferase, EC 2.7.7.41
   CTP + 1,2-diisohexadecanoyl-sn-glycerol 3-phosphate <=> CDP-1,2-diisohexadecanoylglycerol + PPi  (cytosol)
   Genes: peg_954

115. isohexadecanoyl-CDPdiacylglycerol-serine O-phosphatidyltransferase, EC 2.7.8.8
   L-Serine + CDP-1,2-diisohexadecanoylglycerol => Diisohexadecanoylphosphatidylserine + CMP + H+  (cytosol)
   Genes: peg_2940

116. isohexadecanoyl-phosphatidylserine decarboxylase, EC 4.1.1.65
   Diisohexadecanoylphosphatidylserine + 2 H+ <=> Diisohexadecanoylphosphatidylethanolamine + CO2  (cytosol)
   Genes: peg_2939

117. isohexadecanoyl-CDPdiacylglycerol:sn-glycerol-3-phosphate 3-phosphatidyltransferase, EC 2.7.8.5
   CDP-1,2-diisohexadecanoylglycerol + Glycerol-3-phosphate <=> CMP + Diisohexadecanoylphosphatidylglycerophosphate  (cytosol)
   Genes: peg_2280

118. isohexadecanoyl-Phosphatidylglycerophosphate phosphohydrolase, EC 3.1.3.27
   H2O + Diisohexadecanoylphosphatidylglycerophosphate => Phosphate + Diisohexadecanoylphosphatidylglycerol + H+  (cytosol)
   Genes: peg_382

119. tetradecanoyl-ACP:[acyl-carrier-protein] transferase
   CoA + Myristoyl-ACP <=> ACP + Myristoyl-CoA  (cytosol)
   Genes: peg_2110

120. myristoyl-1-acylglycerol-3-phosphate O-acyltransferase, EC 2.3.1.51
   Myristoyl-CoA + 1-tetradecanoyl-sn-glycerol 3-phosphate => CoA + 1,2-ditetradecanoyl-sn-glycerol 3-phosphate  (cytosol)
   Genes: peg_1311

121. CDP-diacylglycerol synthetase (n-C14:0), EC 2.7.7.41
   1,2-ditetradecanoyl-sn-glycerol 3-phosphate + CTP <=> PPi + CDP-1,2-ditetradecanoylglycerol  (cytosol)
   Genes: peg_954

122. Phosphatidylserine syntase (n-C14:0), EC 2.7.8.8
   L-Serine + CDP-1,2-ditetradecanoylglycerol => phosphatidylserine ditetradecanoyl + CMP + H+  (cytosol)
   Genes: peg_2940

123. Phosphatidylserine decarboxylase (n-C14:0), EC 4.1.1.65
   phosphatidylserine ditetradecanoyl + 2 H+ <=> phosphatidylethanolamine ditetradecanoyl + CO2  (cytosol)
   Genes: peg_2939

124. myristoyl-glycerol-3-phosphate O-acyltransferase, EC 2.3.1.15
   Myristoyl-CoA + Glycerol-3-phosphate => CoA + 1-tetradecanoyl-sn-glycerol 3-phosphate  (cytosol)
   Genes: peg_2785 and peg_828

125. 1-tetradecanoyl-sn-glycerol 3-phosphate O-acyltransferase (n-C14:0), EC 2.3.1.51
   Myristoyl-ACP + 1-tetradecanoyl-sn-glycerol 3-phosphate => ACP + 1,2-ditetradecanoyl-sn-glycerol 3-phosphate  (cytosol)
   Genes: peg_1311

126. stearyl-ACP:[acyl-carrier-protein] transferase, EC 2.3.1.3
   CoA + Octodecanoyl-ACP <=> strcoa + ACP  (cytosol)
   Genes: peg_2110

127. stearoyl-1-acylglycerol-3-phosphate O-acyltransferase, EC 2.3.1.51
   strcoa + 1-octadecanoyl-sn-glycerol 3-phosphate => CoA + 1,2-dioctadecanoyl-sn-glycerol 3-phosphate  (cytosol)
   Genes: peg_1311

128. CDP-diacylglycerol synthetase (n-C18:0), EC 2.7.7.41
   1,2-dioctadecanoyl-sn-glycerol 3-phosphate + CTP <=> CDP-1,2-dioctadecanoylglycerol + PPi  (cytosol)
   Genes: peg_954

129. Phosphatidylserine syntase (n-C18:0), EC 2.7.8.8
   L-Serine + CDP-1,2-dioctadecanoylglycerol => phosphatidylserine dioctadecanoyl + CMP + H+  (cytosol)
   Genes: peg_2940

130. Phosphatidylserine decarboxylase (n-C18:0), EC 4.1.1.65
   phosphatidylserine dioctadecanoyl + 2 H+ <=> phosphatidylethanolamine dioctadecanoyl + CO2  (cytosol)
   Genes: peg_2939

131. 2-methylpropionyl-CoA:[acyl-carrier-protein] transferase, EC 2.3.1.0
   ACP + Isobutyryl-CoA <=> CoA + isobutyryl-ACP  (cytosol)
   Genes: peg_2110

132. 2-methylpropionyl-ACP:malonyl-[acyl-carrier-protein] C-acyltransferase (decarboxylating), EC 2.3.1.0
   H+ + isobutyryl-ACP + Malonyl-acyl-carrierprotein- => ACP + 4-methyl-3-oxo-pentanoyl-ACP + CO2  (cytosol)
   Genes: peg_2786 and peg_2789

133. 4-methyl-3-oxo-pentanoyl-ACP:NADP+ oxidoreductase, EC 1.1.1.0
   NADPH + 4-methyl-3-oxo-pentanoyl-ACP + H+ <=> NADP + 4-methyl-3-hydroxy-pentanoyl-ACP  (cytosol)
   Genes: peg_2787

134. 4-methyl-3-hydroxy-pentanoyl-ACP hydro-lyase, EC 4.2.1.0
   4-methyl-3-hydroxy-pentanoyl-ACP <=> H2O + 4-methyl-trans-pent-2-enoyl-ACP  (cytosol)
   Genes: peg_1747

135. 4-methyl-trans-pent-2-enoyl-ACP:NAD+ oxidoreductase (A-specific), EC 1.3.1.0
   NADH + H+ + 4-methyl-trans-pent-2-enoyl-ACP => NAD + 4-methyl-pentanoyl-ACP  (cytosol)
   Genes: peg_25

136. 4-methyl-pentanoyl-ACP:malonyl-[acyl-carrier-protein] C-acyltransferase (decarboxylating), EC 2.3.1.0
   H+ + Malonyl-acyl-carrierprotein- + 4-methyl-pentanoyl-ACP => ACP + CO2 + 6-methyl-3-oxo-heptanoyl-ACP  (cytosol)
   Genes: peg_2786 and peg_2789

137. 6-methyl-3-oxo-heptanoyl-ACP:NADP+ oxidoreductase, EC 1.1.1.0
   NADPH + H+ + 6-methyl-3-oxo-heptanoyl-ACP <=> NADP + 6-methyl-3-hydroxy-heptanoyl-ACP  (cytosol)
   Genes: peg_2787

138. 6-methyl-3-hydroxy-heptanoyl-ACP hydro-lyase, EC 4.2.1.0
   6-methyl-3-hydroxy-heptanoyl-ACP <=> 6-methyl-trans-hept-2-enoyl-ACP + H2O  (cytosol)
   Genes: peg_1747

139. 6-methyl-trans-hept-2-enoyl-ACP:NAD+ oxidoreductase (A-specific), EC 1.3.1.0
   NADH + 6-methyl-trans-hept-2-enoyl-ACP + H+ => 6-methyl-heptanoyl-ACP + NAD  (cytosol)
   Genes: peg_25

140. 6-methyl-heptanoyl-ACP:malonyl-[acyl-carrier-protein] C-acyltransferase (decarboxylating), EC 2.3.1.0
   6-methyl-heptanoyl-ACP + H+ + Malonyl-acyl-carrierprotein- => ACP + 8-methyl-3-oxo-nonanoyl-ACP + CO2  (cytosol)
   Genes: peg_2786 and peg_2789

141. 8-methyl-3-oxo-nonanoyl-ACP:NADP+ oxidoreductase, EC 1.1.1.0
   8-methyl-3-oxo-nonanoyl-ACP + NADPH + H+ <=> NADP + 8-methyl-3-hydroxy-nonanoyl-ACP  (cytosol)
   Genes: peg_2787

142. 8-methyl-3-hydroxy-nonanoyl-ACP hydro-lyase, EC 4.2.1.0
   8-methyl-3-hydroxy-nonanoyl-ACP <=> H2O + 8-methyl-trans-non-2-enoyl-ACP  (cytosol)
   Genes: peg_1747

143. 8-methyl-trans-non-2-enoyl-ACP:NAD+ oxidoreductase (A-specific), EC 1.3.1.0
   NADH + 8-methyl-trans-non-2-enoyl-ACP + H+ => 8-methyl-nonanoyl-ACP + NAD  (cytosol)
   Genes: peg_25

144. 8-methyl-nonanoyl-ACP:malonyl-[acyl-carrier-protein] C-acyltransferase (decarboxylating), EC 2.3.1.0
   8-methyl-nonanoyl-ACP + H+ + Malonyl-acyl-carrierprotein- => 10-methyl-3-oxo-undecanoyl-ACP + ACP + CO2  (cytosol)
   Genes: peg_2786 and peg_2789